One subsystem of KBase model GCF_000279145.1, a genome-scale metabolic model of Melioribacter roseus P3M-2: 6 reactions and 10 genes.
The model file names no subsystems; reactions are grouped by the subsystem or pathway that their identifiers have in BiGG, VMH, KEGG or MetaCyc, so a group may be only a fragment of its pathway.

1. hydrogenase (ubiquinone-8: 2 protons), EC 1.18.99.1
   2 H+ [cytosol] + H2 [cytosol] + Ubiquinone-8 [cytosol] → 2 H+ [extracellular space] + Ubiquinol-8 [cytosol]
   Genes: MROS_RS04365

2. succinate dehyrdogenase
   FADH2 + Ubiquinone-8 → FAD + H+ + Ubiquinol-8  (cytosol)
   Genes: MROS_RS02400 and MROS_RS02405

3. quinone reductase, EC 1.6.5.2, 1.6.5.3
   NADH + H+ + 2-Demethylmenaquinone 8 → NAD + 2-Demethylmenaquinol 8  (cytosol)
   Genes: MROS_RS04520 and MROS_RS05280

4. NAD(P) transhydrogenase, EC 1.6.1.1
   NADH [cytosol] + NADP [cytosol] + 2 H+ [extracellular space] ⇌ NAD [cytosol] + NADPH [cytosol] + 2 H+ [cytosol]
   Genes: MROS_RS12250 and MROS_RS12240 and MROS_RS12245

5. NADH dehydrogenase (menaquinone-8 & 0 protons), EC 1.6.5.3
   NADH + H+ + Menaquinone 8 → NAD + Menaquinol 8  (cytosol)
   Genes: MROS_RS04520 and MROS_RS05280

6. cytochrome oxidase bd (menaquinol-8: 2 protons)
   0.5 O2 [cytosol] + 2 H+ [cytosol] + Menaquinol 8 [cytosol] → H2O [cytosol] + 2 H+ [extracellular space] + Menaquinone 8 [cytosol]
   Genes: MROS_RS04365 or MROS_RS04360 or MROS_RS02410

Subsystem: Oxidative Phosphorylation